Transport in Arthrobacter crystallopoietes DSM 20117
Subsystem of EMBL GEMs Arthrobacter crystallopoietes DSM 20117, a genome-scale metabolic model of Arthrobacter crystallopoietes DSM 20117. It holds 95 reactions and 87 genes.
The model file names no subsystems; reactions are grouped by the subsystem or pathway that their identifiers have in BiGG, VMH, KEGG or MetaCyc, so a group may be only a fragment of its pathway.

1. 2 Phosphoglycolate transport inout via proton symport
   H+ [extracellular space] + 2-Phosphoglycolate [extracellular space] ⇌ 2-Phosphoglycolate [cytosol] + H+ [cytosol]

2. L arabinitol transport via passive diffusion
   L Arabinitol [extracellular space] ⇌ L Arabinitol [cytosol]

3. 4 aminobenzoate extracellular to cytosol
   4-Aminobenzoate [extracellular space] ⇌ 4-Aminobenzoate [cytosol]

4. ACYSBMNt
   Acetyl-cystine-bimane [cytosol] ⇌ Acetyl-cystine-bimane [extracellular space]

5. Adenosine transport in via proton symport
   Adenosine [extracellular space] + H+ [extracellular space] → Adenosine [cytosol] + H+ [cytosol]
   Genes: WP_074700029.1

6. Agmatine/putrescine antiporter (periplasm)
   Putrescine [cytosol] + Agmatine [periplasm] ⇌ Agmatine [cytosol] + Putrescine [periplasm]

7. L asparagine reversible transport via proton symport
   L-Asparagine [extracellular space] + H+ [extracellular space] ⇌ L-Asparagine [cytosol] + H+ [cytosol]
   Genes: WP_083339727.1

8. L aspartate reversible transport via proton symport
   L-Aspartate [extracellular space] + H+ [extracellular space] ⇌ L-Aspartate [cytosol] + H+ [cytosol]
   Genes: WP_074698668.1

9. Beta Alanine transport in via proton symport
   Beta-Alanine [extracellular space] + H+ [extracellular space] → Beta-Alanine [cytosol] + H+ [cytosol]
   Genes: WP_074703340.1

10. BMNt
   Bimane [cytosol] ⇌ Bimane [extracellular space]

11. R R  butanediol transport
   R R 2 3 Butanediol [cytosol] ⇌ R R 2 3 Butanediol [extracellular space]

12. Butanesulfonate transport via ABC system
   ATP [cytosol] + H2O [cytosol] + Butanesulfonate [extracellular space] → ADP [cytosol] + H+ [cytosol] + Phosphate [cytosol] + Butanesulfonate [cytosol]
   Genes: WP_074700119.1 and WP_083339661.1 and WP_083339941.1

13. Cadmium transport out via ABC system, EC 3.6.3.46
   ATP [cytosol] + Cadmium [cytosol] + H2O [cytosol] → ADP [cytosol] + H+ [cytosol] + Phosphate [cytosol] + Cadmium [extracellular space]
   Genes: WP_011776980.1

14. Choline transport via ABC system
   ATP [cytosol] + H2O [cytosol] + Choline [extracellular space] → ADP [cytosol] + Choline [cytosol] + H+ [cytosol] + Phosphate [cytosol]
   Genes: (WP_074700013.1 and WP_074702431.1) or (WP_074701420.1 and WP_074701421.1 and WP_074703311.1 and WP_083339794.1)

15. Citrate transport in via Mg complex
   Citrate [extracellular space] + H+ [extracellular space] + Magnesium [extracellular space] → Citrate [cytosol] + H+ [cytosol] + Magnesium [cytosol]
   Genes: WP_074700785.1

16. Citrate transport in via Mn complex
   Citrate [extracellular space] + H+ [extracellular space] + Mn2+ [extracellular space] → Citrate [cytosol] + H+ [cytosol] + Mn2+ [cytosol]
   Genes: WP_074700785.1

17. Citrate transport in via Ni complex
   Citrate [extracellular space] + H+ [extracellular space] + Nickel [extracellular space] → Citrate [cytosol] + H+ [cytosol] + Nickel [cytosol]
   Genes: WP_074700785.1

18. Citrate transport in via Ca complex
   Calcium [extracellular space] + Citrate [extracellular space] + H+ [extracellular space] → Calcium [cytosol] + Citrate [cytosol] + H+ [cytosol]
   Genes: WP_074700785.1

19. Chloride transport via proton antiport (2:1) (periplasm)
   H+ [cytosol] + 2 Chloride [extracellular space] ⇌ 2 Chloride [cytosol] + H+ [extracellular space]

20. L-carnitine transport via ABC system
   ATP [cytosol] + H2O [cytosol] + L-Carnitine [extracellular space] → ADP [cytosol] + L-Carnitine [cytosol] + H+ [cytosol] + Phosphate [cytosol]
   Genes: (WP_074700013.1 and WP_074702431.1) or (WP_074701420.1 and WP_074701421.1 and WP_074703311.1 and WP_083339794.1)

21. Cytosine transport in via proton symport
   Cytosine [extracellular space] + H+ [extracellular space] → Cytosine [cytosol] + H+ [cytosol]
   Genes: WP_074699708.1 or WP_074700029.1

22. Diacetyl transport out via proton antiport
   H+ [extracellular space] + Diacetyl [cytosol] → H+ [cytosol] + Diacetyl [extracellular space]

23. D-alanine transport via proton symport
   D-Alanine [extracellular space] + H+ [extracellular space] ⇌ D-Alanine [cytosol] + H+ [cytosol]
   Genes: WP_074699925.1 or WP_074701220.1 or WP_074702711.1

24. Dipeptide transport via ABC system  cgly
   ATP [cytosol] + H2O [cytosol] + Cys-Gly [extracellular space] → ADP [cytosol] + Cys-Gly [cytosol] + H+ [cytosol] + Phosphate [cytosol]
   Genes: WP_074700924.1 and WP_074700925.1 and WP_074701445.1 and WP_083339694.1

25. D-serine transport via proton symport
   H+ [extracellular space] + D-Serine [extracellular space] ⇌ H+ [cytosol] + D-Serine [cytosol]
   Genes: WP_074699925.1 or WP_074702711.1

26. Ethanesulfonate transport via ABC system
   ATP [cytosol] + H2O [cytosol] + Ethanesulfonate [extracellular space] → ADP [cytosol] + H+ [cytosol] + Phosphate [cytosol] + Ethanesulfonate [cytosol]
   Genes: WP_074700119.1 and WP_083339661.1 and WP_083339941.1

27. Iron (II) transport via ABC system
   ATP [cytosol] + H2O [cytosol] + Fe2+ [extracellular space] → ADP [cytosol] + Fe2+ [cytosol] + H+ [cytosol] + Phosphate [cytosol]
   Genes: WP_074702157.1

28. Folate transport via proton simport
   H+ [extracellular space] + Folate [extracellular space] ⇌ H+ [cytosol] + Folate [cytosol]

29. D-fructose transport via PEP:Pyr PTS
   Phosphoenolpyruvate [cytosol] + D-Fructose [extracellular space] → D-Fructose 1-phosphate [cytosol] + Pyruvate [cytosol]
   Genes: WP_074700173.1 or WP_074701402.1 or (WP_074700173.1 and WP_074700174.1)

30. D-fructose transport in via proton symport (periplasm)
   D-Fructose [periplasm] + H+ [periplasm] → D-Fructose [cytosol] + H+ [cytosol]
   Genes: WP_074699574.1

31. Fumarate reversible transport via symport
   Fumarate [extracellular space] + H+ [extracellular space] ⇌ Fumarate [cytosol] + H+ [cytosol]
   Genes: WP_074702638.1 or WP_083339741.1

32. D-galactonate transport via proton symport, reversible
   D-Galactonate [extracellular space] + H+ [extracellular space] ⇌ D-Galactonate [cytosol] + H+ [cytosol]

33. D galactose transport in via proton symport
   D-Galactose [extracellular space] + H+ [extracellular space] → D-Galactose [cytosol] + H+ [cytosol]
   Genes: WP_074703106.1

34. D-galacturonate transport via proton symport, reversible
   D-Galacturonate [extracellular space] + H+ [extracellular space] ⇌ D-Galacturonate [cytosol] + H+ [cytosol]
   Genes: WP_074699944.1

35. D-glucose transport via ABC system, EC 3.6.3.17
   ATP [cytosol] + H2O [cytosol] + D-Glucose [extracellular space] → ADP [cytosol] + D-Glucose [cytosol] + H+ [cytosol] + Phosphate [cytosol]
   Genes: WP_074701039.1 and WP_074701040.1 and WP_074701041.1

36. D-glucuronate transport via proton symport, reversible
   D-Glucuronate [extracellular space] + H+ [extracellular space] ⇌ D-Glucuronate [cytosol] + H+ [cytosol]
   Genes: WP_074699944.1

37. L-glutamine transport via ABC system, EC 3.6.3.21
   ATP [cytosol] + H2O [cytosol] + L-Glutamine [extracellular space] → ADP [cytosol] + L-Glutamine [cytosol] + H+ [cytosol] + Phosphate [cytosol]
   Genes: (WP_074700941.1 and WP_074700942.1 and WP_074703241.1) or (WP_074701165.1 and WP_074702823.1 and WP_083339899.1) or (WP_074701164.1 and WP_074701467.1 and WP_074701470.1 and WP_074701471.1)

38. L-glutamate transport via ABC system, EC 3.6.3.21
   ATP [cytosol] + H2O [cytosol] + L-Glutamate [extracellular space] → ADP [cytosol] + L-Glutamate [cytosol] + H+ [cytosol] + Phosphate [cytosol]
   Genes: WP_074702591.1 and WP_074702592.1

39. L glutamate transport via proton symport  reversible
   L-Glutamate [extracellular space] + H+ [extracellular space] ⇌ L-Glutamate [cytosol] + H+ [cytosol]
   Genes: WP_074698668.1

40. Na+/glutamate symport
   L-Glutamate [extracellular space] + Sodium [extracellular space] → L-Glutamate [cytosol] + Sodium [cytosol]
   Genes: WP_074698668.1

41. Glycine betaine transport via ABC system
   ATP [cytosol] + H2O [cytosol] + Glycine betaine [extracellular space] → ADP [cytosol] + Glycine betaine [cytosol] + H+ [cytosol] + Phosphate [cytosol]
   Genes: (WP_074700013.1 and WP_074702431.1) or (WP_074701420.1 and WP_074701421.1 and WP_074703311.1 and WP_083339794.1)

42. Glycine betaine transport via proton symport, reversible
   Glycine betaine [extracellular space] + H+ [extracellular space] ⇌ Glycine betaine [cytosol] + H+ [cytosol]
   Genes: WP_074699716.1 or WP_074700733.1 or WP_074703089.1 or WP_083339595.1

43. Hexadecanoate transport via proton symport
   H+ [periplasm] + Hexadecanoate (n-C16:0) [periplasm] → H+ [cytosol] + Hexadecanoate (n-C16:0) [cytosol]
   Genes: WP_074699113.1

44. Hexanesulfonate transport via ABC system
   ATP [cytosol] + H2O [cytosol] + Hexanesulfonate [extracellular space] → ADP [cytosol] + H+ [cytosol] + Phosphate [cytosol] + Hexanesulfonate [cytosol]
   Genes: WP_074700119.1 and WP_083339661.1 and WP_083339941.1

45. Mercury transport
   Hg2+ [extracellular space] ⇌ Hg2+ [cytosol]
   Genes: WP_074700874.1

46. L histidine reversible transport via proton symport
   H+ [extracellular space] + L-Histidine [extracellular space] ⇌ H+ [cytosol] + L-Histidine [cytosol]
   Genes: WP_083339740.1

47. Isocitrate transport in via Mg complex
   H+ [extracellular space] + Magnesium [extracellular space] + Isocitrate [extracellular space] → H+ [cytosol] + Isocitrate [cytosol] + Magnesium [cytosol]
   Genes: WP_074700785.1

48. Inosine transport in via proton symport
   H+ [extracellular space] + Inosine [extracellular space] → H+ [cytosol] + Inosine [cytosol]
   Genes: WP_074700029.1

49. Inositol transport in via proton symport
   H+ [extracellular space] + Myo-Inositol [extracellular space] ⇌ H+ [cytosol] + Myo-Inositol [cytosol]
   Genes: WP_083339896.1

50. Isethionate transport via ABC system
   ATP [cytosol] + H2O [cytosol] + Isethionate [extracellular space] → ADP [cytosol] + H+ [cytosol] + Phosphate [cytosol] + Isethionate [cytosol]
   Genes: WP_074700119.1 and WP_083339661.1 and WP_083339941.1

51. L lysine transport out via proton antiport reversible
   L-Lysine [cytosol] + H+ [extracellular space] → H+ [cytosol] + L-Lysine [extracellular space]
   Genes: WP_074703180.1

52. L malate reversible transport via proton symport
   H+ [extracellular space] + L-Malate [extracellular space] ⇌ H+ [cytosol] + L-Malate [cytosol]
   Genes: WP_074702638.1 or WP_083339741.1

53. Malate transport via diffusion (periplasm to cytosol)
   H+ [periplasm] + L-Malate [periplasm] ⇌ H+ [cytosol] + L-Malate [cytosol]

54. Namalate symporter
   L-Malate [extracellular space] + Sodium [extracellular space] → L-Malate [cytosol] + Sodium [cytosol]
   Genes: WP_074700744.1

55. Maltose transport via ABC system, EC 3.6.3.19
   ATP [cytosol] + H2O [cytosol] + Maltose [extracellular space] → ADP [cytosol] + H+ [cytosol] + Maltose [cytosol] + Phosphate [cytosol]
   Genes: WP_074701039.1 and WP_074701040.1 and WP_074701041.1

56. MALTHPabc
   ATP [cytosol] + H2O [cytosol] + Maltoheptaose [extracellular space] → ADP [cytosol] + H+ [cytosol] + Maltoheptaose [cytosol] + Phosphate [cytosol]
   Genes: WP_074701039.1 and WP_074701040.1 and WP_074701041.1

57. Maltose transport via PEP:Pyr PTS
   Phosphoenolpyruvate [cytosol] + Maltose [extracellular space] → Maltose 6'-phosphate [cytosol] + Pyruvate [cytosol]

58. Magnesium transport in/out via permease (no H+)
   Magnesium [extracellular space] → Magnesium [cytosol]
   Genes: WP_074700964.1 or WP_074701486.1

59. Manganese transport via ABC system, EC 3.6.3.35
   ATP [cytosol] + H2O [cytosol] + Mn2+ [extracellular space] → ADP [cytosol] + H+ [cytosol] + Mn2+ [cytosol] + Phosphate [cytosol]
   Genes: WP_074700328.1

60. Mannitol transport via PEP:Pyr PTS
   Phosphoenolpyruvate [cytosol] + D-Mannitol [extracellular space] → D-Mannitol 1-phosphate [cytosol] + Pyruvate [cytosol]

61. Manganese transport in via proton symport
   H+ [extracellular space] + Mn2+ [extracellular space] → H+ [cytosol] + Mn2+ [cytosol]
   Genes: WP_011776960.1

62. Molybdate transport via ABC system, EC 3.6.3.29
   ATP [cytosol] + H2O [cytosol] + Molybdate [extracellular space] → ADP [cytosol] + H+ [cytosol] + Molybdate [cytosol] + Phosphate [cytosol]

63. Methanesulfonate transport via ABC system
   ATP [cytosol] + H2O [cytosol] + Methanesulfonate [extracellular space] → ADP [cytosol] + H+ [cytosol] + Methanesulfonate [cytosol] + Phosphate [cytosol]
   Genes: WP_074700119.1 and WP_083339661.1 and WP_083339941.1

64. Sodium proton antiporter (H:NA is 2)
   Sodium [cytosol] + 2 H+ [extracellular space] → 2 H+ [cytosol] + Sodium [extracellular space]
   Genes: WP_074703595.1

65. Nickel transport via ABC system, EC 3.6.3.24
   ATP [cytosol] + H2O [cytosol] + Nickel [extracellular space] → ADP [cytosol] + H+ [cytosol] + Nickel [cytosol] + Phosphate [cytosol]
   Genes: WP_074699630.1

66. Nitrite transport out via proton antiport
   Nitrite [cytosol] + H+ [extracellular space] → H+ [cytosol] + Nitrite [extracellular space]
   Genes: WP_083339495.1

67. Nitrate transport in via nitrite antiport
   Nitrite [cytosol] + Nitrate [extracellular space] → Nitrate [cytosol] + Nitrite [extracellular space]
   Genes: WP_083339945.1

68. O-antigen unit (O5) translocase
   H+ [periplasm] + Undecaprenyl diphosphate galactose-rhamnose-mannose-abequose-acetyl [cytosol] → H+ [cytosol] + Undecaprenyl diphosphate galactose-rhamnose-mannose-abequose-acetyl [periplasm]

69. O-antigen unit (O5) translocase
   Undecaprenyl diphosphate galactose-rhamnose-mannose-abequose-acetyl [periplasm] → Undecaprenyl diphosphate galactose-rhamnose-mannose-abequose-acetyl [extracellular space]

70. Phosphate transport via ABC system, EC 3.6.3.27
   ATP [cytosol] + H2O [cytosol] + Phosphate [extracellular space] → ADP [cytosol] + H+ [cytosol] + 2 Phosphate [cytosol]
   Genes: WP_074700195.1

71. L-proline transport via ABC system
   ATP [cytosol] + H2O [cytosol] + L-Proline [extracellular space] → ADP [cytosol] + H+ [cytosol] + Phosphate [cytosol] + L-Proline [cytosol]
   Genes: (WP_074700013.1 and WP_074702431.1) or (WP_074701420.1 and WP_074701421.1 and WP_074703311.1 and WP_083339794.1)

72. L serine reversible transport via proton symport
   H+ [extracellular space] + L-Serine [extracellular space] ⇌ H+ [cytosol] + L-Serine [cytosol]
   Genes: WP_074699925.1

73. SKMt2
   H+ [extracellular space] + Shikimate [extracellular space] ⇌ H+ [cytosol] + Shikimate [cytosol]
   Genes: WP_074699164.1

74. Sulfate transport in via proton symport
   H+ [extracellular space] + Sulfate [extracellular space] → H+ [cytosol] + Sulfate [cytosol]
   Genes: WP_074699123.1 or WP_074699188.1 or WP_074700322.1

75. Spermidine transport via ABC system, EC 3.6.3.31
   ATP [cytosol] + H2O [cytosol] + Spermidine [extracellular space] → ADP [cytosol] + H+ [cytosol] + Phosphate [cytosol] + Spermidine [cytosol]

76. Sulfoacetate transport via ABC system
   ATP [cytosol] + H2O [cytosol] + Sulfoacetate [extracellular space] → ADP [cytosol] + H+ [cytosol] + Phosphate [cytosol] + Sulfoacetate [cytosol]
   Genes: WP_074700119.1 and WP_083339661.1 and WP_083339941.1

77. Tartrate/succinate antiporter
   Succinate [cytosol] + L-tartrate [extracellular space] ⇌ L-tartrate [cytosol] + Succinate [extracellular space]

78. Taurine transport via ABC system, EC 3.6.3.36
   ATP [cytosol] + H2O [cytosol] + Taurine [extracellular space] → ADP [cytosol] + H+ [cytosol] + Phosphate [cytosol] + Taurine [cytosol]
   Genes: (WP_074700119.1 and WP_083339661.1 and WP_083339941.1) or (WP_074700723.1 and WP_074703508.1 and WP_083339933.1)

79. L threonine reversible transport via proton symport
   H+ [extracellular space] + L-Threonine [extracellular space] ⇌ H+ [cytosol] + L-Threonine [cytosol]
   Genes: WP_083339927.1

80. Trehalose  transport via ABC system
   ATP [cytosol] + H2O [cytosol] + Trehalose [extracellular space] → ADP [cytosol] + H+ [cytosol] + Phosphate [cytosol] + Trehalose [cytosol]
   Genes: WP_074701039.1 and WP_074701040.1 and WP_074701041.1

81. Uracil transport in via proton symport
   H+ [extracellular space] + Uracil [extracellular space] → H+ [cytosol] + Uracil [cytosol]
   Genes: WP_074699548.1 or WP_074700240.1

82. Xanthine transport in via proton symport
   H+ [extracellular space] + Xanthine [extracellular space] → H+ [cytosol] + Xanthine [cytosol]
   Genes: WP_083339956.1

83. Cadminum transport out via antiport
   Cadmium [cytosol] + H+ [extracellular space] + Potassium [extracellular space] → H+ [cytosol] + Potassium [cytosol] + Cadmium [extracellular space]
   Genes: WP_074700157.1

84. NAKtr
   Potassium [cytosol] + Sodium [extracellular space] → Sodium [cytosol] + Potassium [extracellular space]
   Genes: WP_074701044.1

85. Zinc transport out via antiport
   Zinc [cytosol] + H+ [extracellular space] + Potassium [extracellular space] → H+ [cytosol] + Potassium [cytosol] + Zinc [extracellular space]
   Genes: WP_074700157.1

86. Citrate transport in via Zn complex
   Citrate [extracellular space] + H+ [extracellular space] + Zinc [extracellular space] → Citrate [cytosol] + H+ [cytosol] + Zinc [cytosol]
   Genes: WP_074700785.1

87. Zinc transport via ABC system, EC 3.6.3.5
   ATP [cytosol] + H2O [cytosol] + Zinc [extracellular space] → ADP [cytosol] + H+ [cytosol] + Phosphate [cytosol] + Zinc [cytosol]
   Genes: WP_074700328.1

88. Citrate transport in via Co complex
   Citrate [extracellular space] + Co2+ [extracellular space] + H+ [extracellular space] → Citrate [cytosol] + Co2+ [cytosol] + H+ [cytosol]
   Genes: WP_074700785.1

89. Cobalt (Co+2) transport via diffusion (extracellular to cytoplasm)
   Co2+ [cytosol] ⇌ Co2+ [extracellular space]
   Genes: WP_074700964.1

90. Copper transport via ABC system, EC 3.6.3.4
   ATP [cytosol] + H2O [cytosol] + Cu2+ [extracellular space] → ADP [cytosol] + Cu2+ [cytosol] + H+ [cytosol] + Phosphate [cytosol]
   Genes: WP_074700751.1

91. Copper export via ATPase, EC 3.6.3.4
   ATP [cytosol] + Cu2+ [cytosol] + H2O [cytosol] → ADP [cytosol] + H+ [cytosol] + Phosphate [cytosol] + Cu2+ [extracellular space]
   Genes: WP_074699366.1 or WP_074700751.1 or WP_083339828.1

92. Formate transport in via proton symport
   Formate [extracellular space] + H+ [extracellular space] → Formate [cytosol] + H+ [cytosol]
   Genes: WP_074699078.1

93. Formate transport via diffusion
   Formate [cytosol] → Formate [extracellular space]
   Genes: WP_074699078.1

94. D-ribose transport via ABC system, EC 3.6.3.17
   ATP [cytosol] + H2O [cytosol] + D-Ribose [extracellular space] → ADP [cytosol] + H+ [cytosol] + Phosphate [cytosol] + D-Ribose [cytosol]
   Genes: (WP_074701039.1 and WP_074701040.1 and WP_074701041.1) or (WP_074700819.1 and WP_074700820.1 and WP_074700821.1 and WP_074700823.1)

95. D ribose transport out via ABC system
   ATP [cytosol] + H2O [cytosol] + D-Ribose [cytosol] → ADP [cytosol] + H+ [cytosol] + Phosphate [cytosol] + D-Ribose [extracellular space]
   Genes: WP_074700819.1 and WP_074700820.1 and WP_074700821.1 and WP_074700823.1